Achromobacter xylosoxidans PCF1_G1418 (cristalzucsd/Achromobacter_xylosoxidans): Threonine and Lysine Metabolism
Organism: Achromobacter xylosoxidans
19 reactions and 23 genes.
The model file names no subsystems; reactions are grouped by the subsystem or pathway that their identifiers have in BiGG, VMH, KEGG or MetaCyc, so a group may be only a fragment of its pathway.

reaction | equation | compartment | EC | gene rule | PMID
SDPDS: Succinyl-diaminopimelate desuccinylase | N-Succinyl-LL-2,6-diaminoheptanedioate + H2O → LL-2,6-Diaminoheptanedioate + Succinate | cytoplasm | 3.5.1.18 | fig|222.450.peg.3789 | -
DAPE: Diaminopimelate epimerase | LL-2,6-Diaminoheptanedioate ⇌ Meso-2,6-Diaminoheptanedioate | cytoplasm | 5.1.1.7 | fig|222.450.peg.1940 | -
DAPDC: Diaminopimelate decarboxylase | H+ + Meso-2,6-Diaminoheptanedioate → L-Lysine + CO2 | cytoplasm | 4.1.1.20 | fig|222.450.peg.3708 or fig|222.450.peg.1835 | -
LYSDC: Lysine decarboxylase | H+ + L-Lysine → 1,5-Diaminopentane + CO2 | cytoplasm | 4.1.1.18 | fig|222.450.peg.2387 | -
LYSAM: Lysine 2,3-aminomutase | L-Lysine ⇌ (3S)-3,6-Diaminohexanoate | cytoplasm | 5.4.3.2 | fig|222.450.peg.4874 | -
HSK: Homoserine kinase | L-Homoserine + ATP → H+ + ADP + O-Phospho-L-homoserine | cytoplasm | 2.7.1.39 | fig|222.450.peg.5475 | -
THRS: Threonine synthase | H2O + O-Phospho-L-homoserine → L-Threonine + Phosphate | cytoplasm | 4.2.3.1 | fig|222.450.peg.64 | -
THRA: Threonine aldolase | L-Threonine → Glycine + Acetaldehyde | cytoplasm | 4.1.2.5, 4.1.2.48 | fig|222.450.peg.1702 or fig|222.450.peg.1306 or fig|222.450.peg.349 | -
ASPK: Aspartate kinase | L-Aspartate + ATP ⇌ ADP + 4-Phospho-L-aspartate | cytoplasm | 2.7.2.4 | fig|222.450.peg.3300 | -
ASAD: Aspartate-semialdehyde dehydrogenase | L-Aspartate 4-semialdehyde + Phosphate + NADP+ ⇌ H+ + NADPH + 4-Phospho-L-aspartate | cytoplasm | 1.2.1.11 | fig|222.450.peg.5451 | -
HSDy: Homoserine dehydrogenase (NADPH) | L-Homoserine + NADP+ ⇌ H+ + L-Aspartate 4-semialdehyde + NADPH | cytoplasm | 1.1.1.3 | fig|222.450.peg.65 or fig|222.450.peg.2213 | -
DHDPS: Dihydrodipicolinate synthase | L-Aspartate 4-semialdehyde + Pyruvate → H+ + 2 H2O + 2,3-Dihydrodipicolinate | cytoplasm | - | fig|222.450.peg.3248 | -
DHDPRy: Dihydrodipicolinate reductase (NADPH) | H+ + NADPH + 2,3-Dihydrodipicolinate → NADP+ + 2,3,4,5-Tetrahydrodipicolinate | cytoplasm | 1.3.1.26 | fig|222.450.peg.632 | -
THDPS: Tetrahydrodipicolinate succinylase | H2O + 2,3,4,5-Tetrahydrodipicolinate + Succinyl-CoA → N-Succinyl-2-L-amino-6-oxoheptanedioate + CoA | cytoplasm | 2.3.1.117 | fig|222.450.peg.1302 or fig|222.450.peg.3790 | -
SDPTA: Succinyldiaminopimelate transaminase | 2-Oxoglutarate + N-Succinyl-LL-2,6-diaminoheptanedioate ⇌ L-Glutamate + N-Succinyl-2-L-amino-6-oxoheptanedioate | cytoplasm | 2.6.1.17 | fig|222.450.peg.3791 | -
THRA2: L-allo-Threonine Aldolase | L-Allo-threonine → Glycine + Acetaldehyde | cytoplasm | - | fig|222.450.peg.1041 or fig|222.450.peg.349 | -
ATHRDHr: L-allo-threonine dehydrogenase | NADP+ + L-Allo-threonine ⇌ H+ + L-2-Amino-3-oxobutanoate + NADPH | cytoplasm | 1.1.1.381 | fig|222.450.peg.1304 | -
AOBUTDs: L-2-amino-3-oxobutanoate decarboxylation (spontaneous) | H+ + L-2-Amino-3-oxobutanoate → Aminoacetone + CO2 | cytoplasm | 1.1.1.381 | none (spontaneous) | -
APPLDHr: Aminopropanol dehydrogenase reversible | H+ + Aminoacetone + NADH ⇌ NAD+ + 1-Aminopropan-2-ol | cytoplasm | 2.3.1.37, 1.1.1.75 | fig|222.450.peg.3433 | -

Genes: fig|222.450.peg.3789, fig|222.450.peg.1940, fig|222.450.peg.5475, fig|222.450.peg.64, fig|222.450.peg.3248, fig|222.450.peg.3300, fig|222.450.peg.5451, fig|222.450.peg.3708, fig|222.450.peg.1835, fig|222.450.peg.65, fig|222.450.peg.2213, fig|222.450.peg.2387, fig|222.450.peg.1302, fig|222.450.peg.3790, fig|222.450.peg.1041, fig|222.450.peg.349, fig|222.450.peg.1702, fig|222.450.peg.1306, fig|222.450.peg.3433, fig|222.450.peg.3791, fig|222.450.peg.632, fig|222.450.peg.4874, fig|222.450.peg.1304